bin26_SPAdes_re-assembly_contigs.fa_assembly.RAST.mdl (vicru93/Community-scale-metabolic-modelling-in-AD): superpathway of chorismate metabolism
Organism: an organism or community that the file does not name
3 reactions.
The model file names no subsystems; reactions are grouped by the subsystem or pathway that their identifiers have in BiGG, VMH, KEGG or MetaCyc, so a group may be only a fragment of its pathway.

reaction | equation | compartment | EC | gene rule | PMID
rxn08333_c0: 1,4-dihydroxy-2-naphthoate octaprenyltransferase | 1-4-Dihydroxy-2-naphthoate + Farnesylfarnesylgeraniol => CO2 + PPi + 2-Demethylmenaquinol 8 | cytosol | 2.5.1.74 | - | -
rxn08353_c0: 5-demethylubiquinone-8 methyltransferase | 2-Octaprenyl-3-methyl-5-hydroxy-6-methoxy-1,4-benzoquinol + S-Adenosyl-L-methionine => S-Adenosyl-homocysteine + H+ + Ubiquinol-8 | cytosol | 2.1.1.64 | - | -
rxn09039_c0: 2-Octaprenyl-6-methoxy-benzoquinol methylase | S-Adenosyl-L-methionine + 2-Octaprenyl-6-methoxy-1,4-benzoquinol => S-Adenosyl-homocysteine + H+ + 2-Octaprenyl3-methyl-6-methoxy- 1,4-benzoquinol | cytosol | 2.1.1.201 | - | -